GCA_000026225.1 (dienerlab/2026_strain_course): fatty acid beta-oxidation III (unsaturated, odd number)
Organism: an organism or community that the file does not name
5 reactions and 2 genes.

- (3Z)-Dodecenoyl-CoA ⇌ H+ + (2E)-Dodecenoyl-CoA in the cytosol. 3-cis-Dodecenoyl-CoA delta3-cis-delta2-trans-isomerase (EC 5.3.3.8), encoded by CU928158_2_3448 or CU928158_2_760.
- cis,cis-3,6-Dodecadienoyl-CoA ⇌ trans,cis-Lauro-2,6-dienoyl-CoA in the cytosol. cis,cis-3,6-Dodecadienoyl-CoA delta3-cis-delta2-trans-isomerase (EC 5.3.3.8), encoded by CU928158_2_3448 or CU928158_2_760.
- Hexadecenoyl-CoA → H+ + (2E)-Hexadecenoyl-CoA in the cytosol. hexadecenoyl-coa cis-trans isomerization (EC 5.3.3.8), encoded by CU928158_2_3448 or CU928158_2_760.
- Octadecenoyl-CoA → (2E)-Octadecenoyl-CoA in the cytosol. Octadecenoyl-coa cis-trans isomerization (EC 5.3.3.8), encoded by CU928158_2_3448 or CU928158_2_760.
- Tetradecenoyl-CoA → H+ + (2E)-Tetradecenoyl-CoA in the cytosol. tetradecenoyl-coa cis-trans isomerization (EC 5.3.3.8), encoded by CU928158_2_3448 or CU928158_2_760.

Genes: CU928158_2_3448, CU928158_2_760